One subsystem of GCA_013304445.1 (dienerlab/2026_strain_course), a genome-scale metabolic model of an organism or community that the file does not name: 5 reactions and 2 genes.

1. alpha-D-Glucose 1-phosphate 1,6-phosphomutase, EC 5.4.2.2
   Glucose-1-phosphate <-> D-glucose-6-phosphate  (cytosol)
   Genes: JAAITA010000003_1_31
   KEGG R08639; MetaNetX MNXR102548

2. D-Ribose 1,5-phosphomutase, EC 5.4.2.7
   Ribose 1-phosphate <-> ribose-5-phosphate  (cytosol)
   Genes: JAAITA010000001_1_60 or JAAITA010000003_1_31
   MetaNetX MNXR106810

3. alpha-D-Hexose 1-phosphate 1,6-phosphomutase, EC 5.4.2.2
   alpha-D-Hexose 1-phosphate <-> alpha-D-Hexose 6-phosphate  (cytosol)
   Genes: JAAITA010000003_1_31
   KEGG R03319; MetaNetX MNXR108091

4. alpha-D-glucose 1,6-phosphomutase, EC 5.4.2.2
   Glucose-1-phosphate <-> beta-D-Glucose 6-phosphate  (cytosol)
   Genes: JAAITA010000003_1_31

5. D-Ribose 1,5-phosphomutase, EC 5.4.2.7
   Ribose 1-phosphate <-> alpha-D-Ribose 5-phosphate  (cytosol)
   Genes: JAAITA010000001_1_60 or JAAITA010000003_1_31

Subsystem: streptomycin biosynthesis